AGORA2 Blautia torques ERR1022304: Vitamin B2 metabolism
Organism: Blautia torques ERR1022304
9 reactions and 12 genes.

reaction | equation | compartment | EC | gene rule | PMID
3,4-Dihydroxy-2-butanone-4-phosphate synthase | D-ribulose 5-phosphate(2-) => 3,4-dihydroxy-2-butanone 4-phosphate + Formate + H+ | cytosol | 4.1.99.12 | (ERR1022304.contigs.RAST.CDS.1311 or ERR1022304.contigs.RAST.CDS.820) and (ERR1022304.contigs.RAST.CDS.1311 or ERR1022304.contigs.RAST.CDS.820) | -
riboflavin synthase | 4-(1-D-Ribitylamino)-5-aminouracil + 3,4-dihydroxy-2-butanone 4-phosphate => 6,7-Dimethyl-8-(1-D-ribityl)lumazine + 2 H2O + phosphate | cytosol | 2.5.1.9 | ERR1022304.contigs.RAST.CDS.1310 or ERR1022304.contigs.RAST.CDS.819 | -
riboflavin synthase | 2 6,7-Dimethyl-8-(1-D-ribityl)lumazine => 4-(1-D-Ribitylamino)-5-aminouracil + Riboflavin | cytosol | 2.5.1.9 | ERR1022304.contigs.RAST.CDS.1312 or ERR1022304.contigs.RAST.CDS.821 | -
Riboflavin Kinase | ATP + Riboflavin => ADP + FMN + H+ | cytosol | 2.7.1.26 | ERR1022304.contigs.RAST.CDS.2826 and ERR1022304.contigs.RAST.CDS.2826 | -
FMN Adenylyltransferase | ATP + FMN + H+ => FAD + Diphosphate | cytosol | 2.7.7.2 | ERR1022304.contigs.RAST.CDS.2826 and ERR1022304.contigs.RAST.CDS.2826 | -
GTP cyclohydrolase II | GTP + 3 H2O => 2,5-Diamino-6-hydroxy-4-(5-phosphoribosylamino)-pyrimidine + Formate + 2 H+ + Diphosphate | cytosol | 3.5.4.25 | ERR1022304.contigs.RAST.CDS.820 or ERR1022304.contigs.RAST.CDS.1311 | -
diaminohydroxyphosphoribosylaminopyrimidine deaminase | 2,5-Diamino-6-hydroxy-4-(5-phosphoribosylamino)-pyrimidine + H2O + H+ => 5-Amino-6-(5-phosphoribosylamino)uracil + Ammonium | cytosol | 3.5.4.26 | (ERR1022304.contigs.RAST.CDS.1313 or ERR1022304.contigs.RAST.CDS.822) and (ERR1022304.contigs.RAST.CDS.1313 or ERR1022304.contigs.RAST.CDS.822) | -
5-amino-6-(5-phosphoribosylamino)uracil reductase | 5-Amino-6-(5-phosphoribosylamino)uracil + H+ + NADPH => 5-Amino-6-(5-phosphoribitylamino)uracil + NADP+ | cytosol | 1.1.1.193 | ERR1022304.contigs.RAST.CDS.822 or ERR1022304.contigs.RAST.CDS.1313 | -
GTP diphosphokinase | ATP + GTP => AMP + Guanosine 3-diphosphate 5-triphosphate + H+ | cytosol | 2.7.6.5 | ERR1022304.contigs.RAST.CDS.405 or (ERR1022304.contigs.RAST.CDS.1133 or ERR1022304.contigs.RAST.CDS.1107) | -

Genes: ERR1022304.contigs.RAST.CDS.822, ERR1022304.contigs.RAST.CDS.1313, ERR1022304.contigs.RAST.CDS.1311, ERR1022304.contigs.RAST.CDS.820, ERR1022304.contigs.RAST.CDS.2826, ERR1022304.contigs.RAST.CDS.405, ERR1022304.contigs.RAST.CDS.1133, ERR1022304.contigs.RAST.CDS.1107, ERR1022304.contigs.RAST.CDS.1310, ERR1022304.contigs.RAST.CDS.819, ERR1022304.contigs.RAST.CDS.1312, ERR1022304.contigs.RAST.CDS.821